A KEGG organism pathway
Organism: Staphylococcus aureus subsp. aureus ST228/16125 (MRSA) (Prokaryotes > Bacteria > Bacilli > Staphylococcus)
Derived from the reference map by orthology, which does not show that the pathway is active here.

Reactions
* L-Tyrosine => L-Tyrosyl-tRNA(Tyr). ATP + L-Tyrosine + tRNA(Tyr) <=> AMP + Diphosphate + L-Tyrosyl-tRNA(Tyr) (R02918, EC 6.1.1.1). Catalysed by tyrosyl-tRNA synthetase: tyrS (SAI5S5_1012630).
* L-Alanine => L-Alanyl-tRNA. ATP + L-Alanine + tRNA(Ala) <=> AMP + Diphosphate + L-Alanyl-tRNA (R03038, EC 6.1.1.7). Catalysed by alanyl-tRNA synthetase: alaS (SAI5S5_1011720).
* L-Arginine => L-Arginyl-tRNA(Arg). ATP + L-Arginine + tRNA(Arg) <=> AMP + Diphosphate + L-Arginyl-tRNA(Arg) (R03646, EC 6.1.1.19). Catalysed by arginyl-tRNA synthetase: argS (SAI5S5_1004650).
* L-Asparagine => L-Asparaginyl-tRNA(Asn). ATP + L-Asparagine + tRNA(Asn) <=> AMP + Diphosphate + L-Asparaginyl-tRNA(Asn) (R03648, EC 6.1.1.22). Catalysed by asparaginyl-tRNA synthetase: SAI5S5_1010460.
* L-Asparaginyl-tRNA(Asn) => L-Aspartyl-tRNA(Asn). L-Asparaginyl-tRNA(Asn) + L-Glutamate + Orthophosphate + ADP <=> L-Aspartyl-tRNA(Asn) + L-Glutamine + ATP + H2O (R04212, EC 6.3.5.6). Catalysed by aspartyl-tRNA(Asn)/glutamyl-tRNA(Gln) amidotransferase subunit B: gatB (SAI5S5_1014350).
* L-Cysteine => L-Cysteinyl-tRNA(Cys). ATP + L-Cysteine + tRNA(Cys) <=> AMP + Diphosphate + L-Cysteinyl-tRNA(Cys) (R03650, EC 6.1.1.16). Catalysed by cysteinyl-tRNA synthetase: cysS (SAI5S5_1004040).
* L-Glutamate => L-Glutamyl-tRNA(Gln). ATP + L-Glutamate + tRNA(Gln) <=> AMP + Diphosphate + L-Glutamyl-tRNA(Gln) (R03651, EC 6.1.1.24). Catalysed by nondiscriminating glutamyl-tRNA synthetase: gltX (SAI5S5_1004020).
* Glutaminyl-tRNA => L-Glutamyl-tRNA(Gln). Glutaminyl-tRNA + L-Glutamate + Orthophosphate + ADP <=> L-Glutamyl-tRNA(Gln) + L-Glutamine + ATP + H2O (R03905, EC 6.3.5.7). Catalysed by aspartyl-tRNA(Asn)/glutamyl-tRNA(Gln) amidotransferase subunit B: gatB.
* Glycine => Glycyl-tRNA(Gly). ATP + Glycine + tRNA(Gly) <=> AMP + Diphosphate + Glycyl-tRNA(Gly) (R03654, EC 6.1.1.14). Catalysed by glycyl-tRNA synthetase: glyQS (SAI5S5_1011340).
* L-Histidine => L-Histidyl-tRNA(His). ATP + L-Histidine + tRNA(His) <=> AMP + Diphosphate + L-Histidyl-tRNA(His) (R03655, EC 6.1.1.21). Catalysed by histidyl-tRNA synthetase: hisS (SAI5S5_1011810).
* L-Isoleucine => L-Isoleucyl-tRNA(Ile). ATP + L-Isoleucine + tRNA(Ile) <=> AMP + Diphosphate + L-Isoleucyl-tRNA(Ile) (R03656, EC 6.1.1.5). Catalysed by isoleucyl-tRNA synthetase: ileS (SAI5S5_1008450), ileS (SAI5S5_20020).
* L-Leucine => L-Leucyl-tRNA. ATP + L-Leucine + tRNA(Leu) <=> AMP + Diphosphate + L-Leucyl-tRNA (R03657, EC 6.1.1.4). Catalysed by leucyl-tRNA synthetase: leuS (SAI5S5_1012880).
* L-Lysine => L-Lysyl-tRNA. ATP + L-Lysine + tRNA(Lys) <=> AMP + Diphosphate + L-Lysyl-tRNA (R03658, EC 6.1.1.6). Catalysed by lysyl-tRNA synthetase, class II: lysS (SAI5S5_1003810).
* L-Methionine => L-Methionyl-tRNA. ATP + L-Methionine + tRNA(Met) <=> AMP + Diphosphate + L-Methionyl-tRNA (R03659, EC 6.1.1.10). Catalysed by methionyl-tRNA synthetase: metG (SAI5S5_1003620).
* L-Methionyl-tRNA + 10-Formyltetrahydrofolate <=> Tetrahydrofolate + N-Formylmethionyl-tRNA (R03940, EC 2.1.2.9). Catalysed by methionyl-tRNA formyltransferase: fmt (SAI5S5_1008620).
* L-Phenylalanine => L-Phenylalanyl-tRNA(Phe). ATP + L-Phenylalanine + tRNA(Phe) <=> AMP + Diphosphate + L-Phenylalanyl-tRNA(Phe) (R03660, EC 6.1.1.20). Catalysed by phenylalanyl-tRNA synthetase alpha chain: pheS (SAI5S5_1008060); phenylalanyl-tRNA synthetase beta chain: pheT (SAI5S5_1008070).
* L-Proline => L-Prolyl-tRNA(Pro). ATP + L-Proline + tRNA(Pro) <=> AMP + Diphosphate + L-Prolyl-tRNA(Pro) (R03661, EC 6.1.1.15). Catalysed by prolyl-tRNA synthetase: proS (SAI5S5_1009030).
* L-Serine => L-Seryl-tRNA(Ser). ATP + L-Serine + tRNA(Ser) <=> AMP + Diphosphate + L-Seryl-tRNA(Ser) (R03662, EC 6.1.1.11). Catalysed by seryl-tRNA synthetase: serS (SAI5S5_1000080).
* L-Threonine => L-Threonyl-tRNA(Thr). ATP + L-Threonine + tRNA(Thr) <=> AMP + Diphosphate + L-Threonyl-tRNA(Thr) (R03663, EC 6.1.1.3). Catalysed by threonyl-tRNA synthetase: thrS (SAI5S5_1012200).
* L-Tryptophan => L-Tryptophanyl-tRNA(Trp). ATP + L-Tryptophan + tRNA(Trp) <=> AMP + Diphosphate + L-Tryptophanyl-tRNA(Trp) (R03664, EC 6.1.1.2). Catalysed by tryptophanyl-tRNA synthetase: trpS (SAI5S5_1006980).
* L-Valine => L-Valyl-tRNA(Val). ATP + L-Valine + tRNA(Val) <=> AMP + Diphosphate + L-Valyl-tRNA(Val) (R03665, EC 6.1.1.9). Catalysed by valyl-tRNA synthetase: valS (SAI5S5_1012030).
* L-Aspartate => L-Aspartyl-tRNA(Asp). tRNA(Asp) + L-Aspartate + ATP <=> L-Aspartyl-tRNA(Asp) + Diphosphate + AMP (R05577, EC 6.1.1.12). Catalysed by aspartyl-tRNA synthetase: aspS (SAI5S5_1011800).
* L-Glutamate => L-Glutamyl-tRNA(Glu). tRNA(Glu) + L-Glutamate + ATP <=> L-Glutamyl-tRNA(Glu) + Diphosphate + AMP (R05578, EC 6.1.1.24). Catalysed by nondiscriminating glutamyl-tRNA synthetase: gltX.
* L-Serine => L-Seryl-tRNA(Sec). ATP + L-Serine + tRNA(Sec) <=> AMP + Diphosphate + L-Seryl-tRNA(Sec) (R08218, EC 6.1.1.11). Catalysed by seryl-tRNA synthetase: serS.

Other genes on the map
* tRNA-Ala-1 (SAI5S5_1003550): tRNA-Ala [K14218]
* tRNA-Ala-2 (SAI5S5_1003890): tRNA-Ala [K14218]
* tRNA-Ala-3 (SAI5S5_1013910): tRNA-Ala [K14218]
* tRNA-Ala-4 (SAI5S5_1014000): tRNA-Ala [K14218]
* tRNA-Arg-1 (SAI5S5_1003870): tRNA-Arg [K14219]
* tRNA-Arg-2 (SAI5S5_1005980): tRNA-Arg [K14219]
* tRNA-Arg-3 (SAI5S5_1008300): tRNA-Arg [K14219]
* tRNA-Arg-4 (SAI5S5_1013930): tRNA-Arg [K14219]
* tRNA-Asn-1 (SAI5S5_1007240): tRNA-Asn [K14220]
* tRNA-Asn-2 (SAI5S5_1013420): tRNA-Asn [K14220]
* tRNA-Asn-3 (SAI5S5_1016000): tRNA-Asn [K14220]
* tRNA-Val-1 (SAI5S5_1000160): tRNA-Val [K14221]
* tRNA-Val-3 (SAI5S5_1013460): tRNA-Val [K14221]
* tRNA-Val-4 (SAI5S5_1013840): tRNA-Val [K14221]
* tRNA-Val-5 (SAI5S5_1013870): tRNA-Val [K14221]
* tRNA-Cys-1 (SAI5S5_1013770): tRNA-Cys [K14222]
* tRNA-Gln-1 (SAI5S5_1013780): tRNA-Gln [K14223]
* tRNA-Gln-2 (SAI5S5_1015960): tRNA-Gln [K14223]
* tRNA-Glu-1 (SAI5S5_1000150): tRNA-Glu [K14224]
* tRNA-Glu-2 (SAI5S5_1013410): tRNA-Glu [K14224]
* tRNA-Glu-3 (SAI5S5_1015990): tRNA-Glu [K14224]
* tRNA-Gly-1 (SAI5S5_1003850): tRNA-Gly [K14225]
* tRNA-Gly-2 (SAI5S5_1013430): tRNA-Gly [K14225]
* tRNA-Gly-3 (SAI5S5_1013750): tRNA-Gly [K14225]
* tRNA-Gly-4 (SAI5S5_1013760): tRNA-Gly [K14225]
* tRNA-Gly-5 (SAI5S5_1013950): tRNA-Gly [K14225]
* tRNA-Gly-6 (SAI5S5_1015120): tRNA-Gly [K14225]
* tRNA-His-2 (SAI5S5_1013440): tRNA-His [K14226]
* tRNA-His-3 (SAI5S5_1013790): tRNA-His [K14226]
* tRNA-Ile-1 (SAI5S5_1003540): tRNA-Ile [K14227]
* tRNA-Ile-2 (SAI5S5_1003910): tRNA-Ile [K14227]
* tRNA-Ile-3 (SAI5S5_1014010): tRNA-Ile [K14227]
* tRNA-Leu-1 (SAI5S5_1003860): tRNA-Leu [K14228]
* tRNA-Leu-2 (SAI5S5_1013740): tRNA-Leu [K14228]
* tRNA-Leu-3 (SAI5S5_1013940): tRNA-Leu [K14228]
* tRNA-Leu-4 (SAI5S5_1013960): tRNA-Leu [K14228]
* tRNA-Leu-5 (SAI5S5_1015130): tRNA-Leu [K14228]
* tRNA-Lys-1 (SAI5S5_1003840): tRNA-Lys [K14229]
* tRNA-Lys-2 (SAI5S5_1013970): tRNA-Lys [K14229]
* tRNA-Lys-3 (SAI5S5_1015950): tRNA-Lys [K14229]
* tRNA-Met-1 (SAI5S5_1013470): tRNA-Met [K14230]
* tRNA-Met-2 (SAI5S5_1013850): tRNA-Met [K14230]
* tRNA-Met-3 (SAI5S5_1013890): tRNA-Met [K14230]
* tRNA-Met-4 (SAI5S5_1013900): tRNA-Met [K14230]
* tRNA-Phe-1 (SAI5S5_1013450): tRNA-Phe [K14231]
* tRNA-Phe-2 (SAI5S5_1013830): tRNA-Phe [K14231]
* tRNA-Pro-1 (SAI5S5_1003880): tRNA-Pro [K14232]
* tRNA-Pro-2 (SAI5S5_1013920): tRNA-Pro [K14232]
* tRNA-Ser-1 (SAI5S5_1003460): tRNA-Ser [K14233]
* tRNA-Ser-2 (SAI5S5_1007230): tRNA-Ser [K14233]
* tRNA-Ser-3 (SAI5S5_1013400): tRNA-Ser [K14233]
* tRNA-Ser-4 (SAI5S5_1013860): tRNA-Ser [K14233]
* tRNA-Ser-5 (SAI5S5_1013880): tRNA-Ser [K14233]
* tRNA-Thr-1 (SAI5S5_1003830): tRNA-Thr [K14234]
* tRNA-Thr-2 (SAI5S5_1013820): tRNA-Thr [K14234]
* tRNA-Thr-3 (SAI5S5_1013980): tRNA-Thr [K14234]
* tRNA-Trp-1 (SAI5S5_1013800): tRNA-Trp [K14235]
* tRNA-Tyr-1 (SAI5S5_1013810): tRNA-Tyr [K14236]
* tRNA-Tyr-2 (SAI5S5_1015970): tRNA-Tyr [K14236]
* tRNA-Val-2 (SAI5S5_1003820): tRNA-Val [K14237]
* tRNA-Val-6 (SAI5S5_1013990): tRNA-Val [K14237]
* tRNA-Val-7 (SAI5S5_1015980): tRNA-Val [K14237]
* SAI5S5_1014360: Putative Aspartyl/glutamyl-tRNA(Asn/Gln) amidotransferase subunit

Name of this pathway: Aminoacyl-tRNA biosynthesis - Staphylococcus aureus subsp. aureus ST228/16125 (MRSA)
KEGG pathway sauw00970
Class: Genetic Information Processing > Translation
